guanine and guanosine salvage II in an organism or community that the file does not name
Subsystem of filtered-Reactions.tbl (DriesClose/Validation-PaRMMoSaHN), a genome-scale metabolic model of an organism or community that the file does not name. It holds 12 reactions and 1 gene.

1. Adenosine ribohydrolase, EC 3.2.2.1
   H2O + Adenosine -> Adenine + D-Ribose  (cytosol)
   Genes: KMAKEL_08895
   KEGG R01245; MetaNetX MNXR95459

2. Xanthosine ribohydrolase, EC 3.2.2.1
   H2O + Xanthosine <-> D-Ribose + XAN  (cytosol)
   Genes: KMAKEL_08895
   KEGG R02143; MetaNetX MNXR105245

3. N-D-ribosylpurine ribohydrolase, EC 3.2.2.1
   H2O + Nebularine <-> D-Ribose + Purine  (cytosol)
   Genes: KMAKEL_08895
   KEGG R02341; MetaNetX MNXR107451

4. N-D-ribosylpurine ribohydrolase, EC 3.2.2.1
   H2O + Nebularine <-> Purine + beta-D-Ribofuranose  (cytosol)
   Genes: KMAKEL_08895

5. Adenosine ribohydrolase, EC 3.2.2.1
   H2O + Adenosine <-> Adenine + beta-D-Ribofuranose  (cytosol)
   Genes: KMAKEL_08895

6. Guanosine ribohydrolase, EC 3.2.2.1
   H2O + Guanosine <-> Guanine + beta-D-Ribofuranose  (cytosol)
   Genes: KMAKEL_08895

7. Inosine ribohydrolase, EC 3.2.2.1
   H2O + Inosine <-> HYXN + beta-D-Ribofuranose  (cytosol)
   Genes: KMAKEL_08895

8. Xanthosine ribohydrolase, EC 3.2.2.1
   H2O + Xanthosine <-> XAN + beta-D-Ribofuranose  (cytosol)
   Genes: KMAKEL_08895

9. N-Ribosylnicotinamide ribohydrolase, EC 3.2.2.1
   H2O + N-Ribosylnicotinamide -> H+ + D-Ribose + Nicotinamide  (cytosol)
   Genes: KMAKEL_08895
   KEGG R01273; MetaNetX MNXR106899

10. Guanosine ribohydrolase, EC 3.2.2.1
   H2O + Guanosine -> D-Ribose + Guanine  (cytosol)
   Genes: KMAKEL_08895
   KEGG R01677; MetaNetX MNXR100392

11. Inosine ribohydrolase, EC 3.2.2.1
   H2O + Inosine -> D-Ribose + HYXN  (cytosol)
   Genes: KMAKEL_08895
   KEGG R01770; MetaNetX MNXR100844

12. N-ribosylnicotinamide ribohydrolase, EC 3.2.2.1
   H2O + N-Ribosylnicotinamide -> H+ + Nicotinamide + beta-D-Ribofuranose  (cytosol)
   Genes: KMAKEL_08895